Starch and sucrose metabolism in Pannonibacter phragmitetus
Subsystem of KBase model GCF_001484065.1, a genome-scale metabolic model of Pannonibacter phragmitetus. It holds 5 reactions and 4 genes.
The model file names no subsystems; reactions are grouped by the subsystem or pathway that their identifiers have in BiGG, VMH, KEGG or MetaCyc, so a group may be only a fragment of its pathway.

1. maltose glucohydrolase, EC 3.2.1.20
   H2O + Maltose -> 2 D-Glucose  (cytosol)
   Genes: APZ00_RS12780
   KEGG R06084

2. alpha,alpha-Trehalose-6-phosphate phosphoglucohydrolase, EC 3.2.1.122, 3.2.1.93
   D-Glucose + D-glucose-6-phosphate -> H2O + Trehalose 6-phosphate  (cytosol)
   KEGG R06113

3. Trehalose-6-phosphate phosphohydrolase, EC 3.1.3.12
   H2O + Trehalose 6-phosphate -> Phosphate + TRHL  (cytosol)
   Genes: APZ00_RS08845
   KEGG R06228

4. cellobiose glucohydrolase, EC 3.2.1.21
   H2O + CELB -> 2 beta-D-Glucose  (cytosol)
   Genes: APZ00_RS07205 and APZ00_RS00145
   KEGG R06092

5. cellobiose glucohydrolase, EC 3.2.1.21, 3.2.1.74
   H2O + CELB -> 2 D-Glucose  (cytosol)
   Genes: APZ00_RS07205 and APZ00_RS00145
   KEGG R06104

Genes: APZ00_RS12780, APZ00_RS07205, APZ00_RS00145, APZ00_RS08845